One subsystem of Path2Models BMID000000141867, a genome-scale metabolic model of Bacillus amyloliquefaciens (strain ATCC 23350 / DSM 7 / BCRC 11601 / NBRC 15535 / NRRL B-14393): 1 reaction and 1 gene.
The model assigns no subsystems; reactions are grouped by the KEGG pathway of their KEGG reaction, so a group may be only a fragment of its pathway. Arrows are two-way because the pipeline did not curate directions.

1. acetyl-CoA:demethylphosphinothricin N-acetyltransferase, EC 2.3.1.-
   H(+) + CoA + N-acetyl demethylphosphinothricin <=> acetyl-CoA(4-) + demethyl-phosphinothricin  (intracellular)
   Genes: BAMF_3497

Subsystem: Phosphonate and phosphinate metabolism